Bile acid metabolism in Bifidobacterium longum DJO10A
Subsystem of AGORA 1.03 Bifidobacterium longum DJO10A, a genome-scale metabolic model of Bifidobacterium longum DJO10A. It holds 4 reactions and 1 gene.

- glycochenodeoxycholate + H2O => chenodeoxycholate + Glycine + H+ in the extracellular space. Glycochenodeoxycholate hydrolysis by bile salt hydrolase (EC 3.5.1.24), encoded by 205913.11.peg.241.
- glycocholate + H2O => Cholate + Glycine + H+ in the extracellular space. Glycocholate hydrolysis by bile salt hydrolase (EC 3.5.1.24), encoded by 205913.11.peg.241.
- H2O + taurochenodeoxycholate => chenodeoxycholate + H+ + Taurine in the extracellular space. Taurochenodeoxycholate hydrolysis by bile salt hydrolase (EC 3.5.1.24, EC 3.5.1.74), encoded by 205913.11.peg.241.
- H2O + taurocholate => Cholate + H+ + Taurine in the extracellular space. Taurocholate hydrolysis by bile salt hydrolase (EC 3.5.1.24), encoded by 205913.11.peg.241.